One subsystem of Lactobacillus casei strain N87 (Tjmoutinho/Lactobacillus), a genome-scale metabolic model of Lacticaseibacillus casei: 10 reactions and 9 genes.
The model file names no subsystems; reactions are grouped by the subsystem or pathway that their identifiers have in BiGG, VMH, KEGG or MetaCyc, so a group may be only a fragment of its pathway.

reaction | equation | compartment | EC | gene rule | PMID
sn-Glycero-3-phosphocholine glycerophosphohydrolase | H2O + Glycerophosphocholine => H+ + Glycerol-3-phosphate + Choline | cytosol | 3.1.4.2, 3.1.4.46 | 1582__SBML_DOT.SBML_DOT__peg_._1197 or 1582__SBML_DOT.SBML_DOT__peg_._1343 or 1582__SBML_DOT.SBML_DOT__peg_._639 | -
sn-Glycerol-3-phosphate:NADP+ 2-oxidoreductase | NADP + Glycerol-3-phosphate <=> NADPH + H+ + Glycerone-phosphate | cytosol | 1.1.1.94 | 1582__SBML_DOT.SBML_DOT__peg_._2259 or 1582__SBML_DOT.SBML_DOT__peg_._2259 | -
sn-Glycerol-3-phosphate:NAD+ 2-oxidoreductase | NAD + Glycerol-3-phosphate <=> NADH + H+ + Glycerone-phosphate | cytosol | 1.1.1.8, 1.1.1.94 | 1582__SBML_DOT.SBML_DOT__peg_._2259 or 1582__SBML_DOT.SBML_DOT__peg_._2259 | -
Acyl-CoA:glycerone-phosphate O-acyltransferase | Glycerone-phosphate + Acyl-CoA <=> CoA + Acylglycerone phosphate | cytosol | 2.3.1.42 | 1582__SBML_DOT.SBML_DOT__peg_._1509 | -
sn-Glycerol-3-phosphate:(acceptor) 2-oxidoreductase | FAD + H+ + Glycerol-3-phosphate <=> Glycerone-phosphate + FADH2 | cytosol | 1.1.5.3, 1.1.99.5 | 1582__SBML_DOT.SBML_DOT__peg_._1024 | -
sn-Glycero-3-phosphoethanolamine glycerophosphohydrolase | H2O + Glycerophosphoethanolamine <=> H+ + Glycerol-3-phosphate + Aminoethanol | cytosol | 3.1.4.2, 3.1.4.46 | 1582__SBML_DOT.SBML_DOT__peg_._1197 or 1582__SBML_DOT.SBML_DOT__peg_._1343 or 1582__SBML_DOT.SBML_DOT__peg_._639 | -
CTP:sn-glycerol-3-phosphate cytidylyltransferase | CTP + Glycerol-3-phosphate => PPi + CDPglycerol | cytosol | 2.7.7.39 | - | -
ethanolamine ammonia-lyase (acetaldehyde-forming) | Aminoethanol <=> NH3 + Acetaldehyde | cytosol | 4.3.1.7 | 1582__SBML_DOT.SBML_DOT__peg_._2411 | -
ATP:choline phosphotransferase | ATP + Choline <=> ADP + H+ + Phosphocholine | cytosol | 2.7.1.32 | 1582__SBML_DOT.SBML_DOT__peg_._2786 | -
CTP:ethanolamine-phosphate cytidylyltransferase | CTP + Phosphoethanolamine <=> PPi + CDPethanolamine | cytosol | 2.7.7.14 | 1582__SBML_DOT.SBML_DOT__peg_._1293 | -

Subsystem: Glycerophospholipid metabolism